Organism: Mus musculus
Category: Metabolite Pathway / Metabolic

Summary:
A triglyceride (TG, triacylglycerol, TAG, or triacylglyceride) is an ester derived from glycerol and three fatty acids. Triglycerides are the main constituents of body fat in humans and other animals, as well as vegetable fat. They are also present in the blood to enable the bidirectional transference of adipose fat and blood glucose from the liver, and are a major component of human skin oils. (Wikipedia) De novo biosynthesis of triglycerides is also known as the phosphatidic acid pathway, and it is mainly associated with the liver and adipose tissue. All membrane-localized enzymes are coloured dark green in the image. First, dihydroxyacetone phosphate (or glycerone phosphate) from glycolysis is used by the cytosolic enzyme glycerol-3-phosphate dehydrogenase [NAD(+)] to synthesize sn-glycerol 3-phosphate. Second, the mitochondrial outer membrane enzyme glycerol-3-phosphate acyltransferase esterifies an acyl-group to the sn-1 position of sn-glycerol 3-phosphate to form 1-acyl-sn-glycerol 3-phosphate (lysophosphatidic acid or LPA). The next three steps are localized to the endoplasmic reticulum membrane. The enzyme 1-acyl-sn-glycerol-3-phosphate acyltransferase converts LPA into phosphatidic acid (1,2-diacyl-sn-glycerol 3-phosphate) by esterifying an acyl-group to the sn-2 position of the glycerol backbone. Next, magnesium-dependent phosphatidate phosphatase catalyzes the conversion of phosphatidic acid into diacylglycerol. Last, the enzyme diacylglycerol O-acyltransferase synthesizes triacylglycerol from diacylglycerol and a fatty acyl-CoA.

Reactions among these elements:
1. Dihydroxyacetone phosphate + NADH => Glycerol 3-phosphate + NAD; catalyst: Glycerol-3-phosphate dehydrogenase [NAD(+)], cytoplasmic (Gpd1)
2. LysoPA(16:0/0:0) + Pentadecanoyl-CoA => Coenzyme A + PA(16:0/15:0); catalyst: 1-Acyl-sn-glycerol-3-phosphate acyltransferase
3. PA(16:0/15:0) + Water => DG(16:0/15:0/0:0) + Phosphate; catalyst: Phosphatidate phosphatase
4. DG(16:0/15:0/0:0) + Stearoyl-CoA => TG(16:0/15:0/18:0) + Coenzyme A; catalyst: Diacylglycerol O-acyltransferase

Proteins:
Glycerol-3-phosphate dehydrogenase [NAD(+)], cytoplasmic (Gpd1, P13707)

Metabolites:
Coenzyme A; DG(16:0/15:0/0:0); Dihydroxyacetone phosphate; Glycerol 3-phosphate; Hydrogen Ion; LysoPA(16:0/0:0); NAD; NADH; PA(16:0/15:0); Pentadecanoyl-CoA; Phosphate; Stearoyl-CoA; TG(16:0/15:0/18:0); Water

References:
PMID 3027100, PMID 3755721, PMID 3015943, PMID 1721057, PMID 16682971, PMID 16141072, PMID 9299423, PMID 14656967, PMID 15367102, PMID 11792863, PMID 11138012, PMID 9789033

Pathway: De Novo Triacylglycerol Biosynthesis TG(16:0/15:0/18:0) (SMP0132643)